Pathway: Metabolic pathways - Brucella abortus BER (part 2 of 8)
KEGG pathway babs01100
Organism: Brucella abortus BER (Prokaryotes > Bacteria > Alphaproteobacteria > Brucella)
The steps and any description are KEGG's general ones. This genome's genes are matched to them by orthology.

[Histidine biosynthesis, PRPP => histidine (module M00026, complete in this genome)]
7) 3-(Imidazol-4-yl)-2-oxopropyl phosphate <=> L-Histidinol phosphate. L-Histidinol phosphate + 2-Oxoglutarate <=> 3-(Imidazol-4-yl)-2-oxopropyl phosphate + L-Glutamate (R03243, EC 2.6.1.9). Catalysed by histidinol-phosphate aminotransferase: hisC (DK51_1634), DK51_810.
8) L-Histidinol phosphate <=> L-Histidinol. L-Histidinol phosphate + H2O <=> L-Histidinol + Orthophosphate (R03013, EC 3.1.3.15). Catalysed by histidinol-phosphatase: hisN (DK51_2569).
9) L-Histidinol <=> L-Histidinal. L-Histidinol + NAD+ <=> L-Histidinal + NADH + H+ (R03012, EC 1.1.1.23). Catalysed by histidinol dehydrogenase: hisD (DK51_1171).
10) L-Histidinal <=> L-Histidine. L-Histidinal + H2O + NAD+ <=> L-Histidine + NADH + H+ (R01163, EC 1.1.1.23). Catalysed by histidinol dehydrogenase: hisD.

[Lysine biosynthesis, succinyl-DAP pathway, aspartate => lysine (module M00016, complete in this genome)]
1) L-Aspartate <=> 4-Phospho-L-aspartate. ATP + L-Aspartate <=> ADP + 4-Phospho-L-aspartate (R00480, EC 2.7.2.4). Catalysed by aspartate kinase: DK51_1741.
2) 4-Phospho-L-aspartate <=> L-Aspartate 4-semialdehyde. L-Aspartate 4-semialdehyde + Orthophosphate + NADP+ <=> 4-Phospho-L-aspartate + NADPH + H+ (R02291, EC 1.2.1.11). Catalysed by aspartate-semialdehyde dehydrogenase: asd (DK51_2930).
3) L-Aspartate 4-semialdehyde <=> (2S,4S)-4-Hydroxy-2,3,4,5-tetrahydrodipicolinate. L-Aspartate 4-semialdehyde + Pyruvate <=> (2S,4S)-4-Hydroxy-2,3,4,5-tetrahydrodipicolinate + H2O (R10147, EC 4.3.3.7). Catalysed by 4-hydroxy-tetrahydrodipicolinate synthase: DK51_2258, dapA (DK51_802).
4) (2S,4S)-4-Hydroxy-2,3,4,5-tetrahydrodipicolinate <=> 2,3,4,5-Tetrahydrodipicolinate. 2,3,4,5-Tetrahydrodipicolinate + NAD+ + H2O <=> (2S,4S)-4-Hydroxy-2,3,4,5-tetrahydrodipicolinate + NADH + H+ (R04198, EC 1.17.1.8). Catalysed by 4-hydroxy-tetrahydrodipicolinate reductase: dapB (DK51_2772). Alternatively: 2,3,4,5-Tetrahydrodipicolinate + NADP+ + H2O <=> (2S,4S)-4-Hydroxy-2,3,4,5-tetrahydrodipicolinate + NADPH + H+ (R04199, EC 1.17.1.8). Catalysed by 4-hydroxy-tetrahydrodipicolinate reductase: dapB.
5) 2,3,4,5-Tetrahydrodipicolinate <=> N-Succinyl-2-L-amino-6-oxoheptanedioate. Succinyl-CoA + 2,3,4,5-Tetrahydrodipicolinate + H2O <=> CoA + N-Succinyl-2-L-amino-6-oxoheptanedioate (R04365, EC 2.3.1.117). Catalysed by 2,3,4,5-tetrahydropyridine-2,6-dicarboxylate N-succinyltransferase: dapD (DK51_2791).
6) N-Succinyl-2-L-amino-6-oxoheptanedioate <=> N-Succinyl-LL-2,6-diaminoheptanedioate. N-Succinyl-LL-2,6-diaminoheptanedioate + 2-Oxoglutarate <=> N-Succinyl-2-L-amino-6-oxoheptanedioate + L-Glutamate (R04475, EC 2.6.1.17). Catalysed by acetylornithine/N-succinyldiaminopimelate aminotransferase: argD (DK51_1125).
7) N-Succinyl-LL-2,6-diaminoheptanedioate <=> LL-2,6-Diaminoheptanedioate. N-Succinyl-LL-2,6-diaminoheptanedioate + H2O <=> Succinate + LL-2,6-Diaminoheptanedioate (R02734, EC 3.5.1.18). Catalysed by succinyl-diaminopimelate desuccinylase: dapE (DK51_2789).
8) LL-2,6-Diaminoheptanedioate <=> meso-2,6-Diaminoheptanedioate (R02735, EC 5.1.1.7). Catalysed by diaminopimelate epimerase: dapF (DK51_1686).
9) meso-2,6-Diaminoheptanedioate <=> L-Lysine. meso-2,6-Diaminoheptanedioate <=> L-Lysine + CO2 (R00451, EC 4.1.1.20). Catalysed by diaminopimelate decarboxylase: lysA (DK51_1638).

[Leucine degradation, leucine => acetoacetate + acetyl-CoA (module M00036, complete in this genome)]
1) L-Leucine <=> 4-Methyl-2-oxopentanoate. L-Leucine + 2-Oxoglutarate <=> 4-Methyl-2-oxopentanoate + L-Glutamate (R01090, EC 2.6.1.42). Catalysed by branched-chain amino acid aminotransferase: DK51_3133.
2) 4-Methyl-2-oxopentanoate + Enzyme N6-(lipoyl)lysine => [Dihydrolipoyllysine-residue (2-methylpropanoyl)transferase] S-(3-methylbutanoyl)dihydrolipoyllysine. 4-Methyl-2-oxopentanoate + Thiamin diphosphate <=> 3-Methyl-1-hydroxybutyl-ThPP + CO2 (R07601, EC 1.2.4.4). Catalysed by 2-oxoisovalerate dehydrogenase E1 component subunit alpha: bkdA1 (DK51_2168); 2-oxoisovalerate dehydrogenase E1 component subunit beta: bkdA2 (DK51_2167); 2-oxoisovalerate dehydrogenase E1 component: DK51_2581, DK51_2721. Then: 3-Methyl-1-hydroxybutyl-ThPP + Enzyme N6-(lipoyl)lysine <=> [Dihydrolipoyllysine-residue (2-methylpropanoyl)transferase] S-(3-methylbutanoyl)dihydrolipoyllysine + Thiamin diphosphate (R07602, EC 1.2.4.4). Catalysed by 2-oxoisovalerate dehydrogenase E1 component subunit alpha: bkdA1; 2-oxoisovalerate dehydrogenase E1 component subunit beta: bkdA2; 2-oxoisovalerate dehydrogenase E1 component: DK51_2581, DK51_2721.
3) [Dihydrolipoyllysine-residue (2-methylpropanoyl)transferase] S-(3-methylbutanoyl)dihydrolipoyllysine <=> 3-Methylbutanoyl-CoA + Enzyme N6-(dihydrolipoyl)lysine. 3-Methylbutanoyl-CoA + Enzyme N6-(dihydrolipoyl)lysine <=> CoA + [Dihydrolipoyllysine-residue (2-methylpropanoyl)transferase] S-(3-methylbutanoyl)dihydrolipoyllysine (R04097, EC 2.3.1.168). Catalysed by 2-oxoisovalerate dehydrogenase E2 component (dihydrolipoyl transacylase): bkdB (DK51_2166).
4) Enzyme N6-(dihydrolipoyl)lysine <=> Enzyme N6-(lipoyl)lysine. Reaction R07618 (lpdA), as in step 6 of module M00009.
5) From the product of step 3: 3-Methylbutanoyl-CoA <=> 3-Methylcrotonyl-CoA. 3-Methylbutanoyl-CoA + FAD <=> 3-Methylcrotonyl-CoA + FADH2 (R04095, EC 1.3.8.4, 1.3.8.7). Catalysed by acyl-CoA dehydrogenase: DK51_3012; isovaleryl-CoA dehydrogenase: DK51_1426.
6) 3-Methylcrotonyl-CoA <=> 3-Methylglutaconyl-CoA. ATP + 3-Methylcrotonyl-CoA + HCO3- <=> ADP + Orthophosphate + 3-Methylglutaconyl-CoA (R04138, EC 6.4.1.4). Catalysed by 3-methylcrotonyl-CoA carboxylase alpha subunit: DK51_1428; 3-methylcrotonyl-CoA carboxylase beta subunit: DK51_1427.
7) 3-Methylglutaconyl-CoA <=> (S)-3-Hydroxy-3-methylglutaryl-CoA. (S)-3-Hydroxy-3-methylglutaryl-CoA <=> 3-Methylglutaconyl-CoA + H2O (R02085, EC 4.2.1.18). Catalysed by methylglutaconyl-CoA hydratase: DK51_1430.
8) (S)-3-Hydroxy-3-methylglutaryl-CoA <=> Acetoacetate. (S)-3-Hydroxy-3-methylglutaryl-CoA <=> Acetyl-CoA + Acetoacetate (R01360, EC 4.1.3.4). Catalysed by hydroxymethylglutaryl-CoA lyase: DK51_1429.

[Deoxyribonucleotide biosynthesis, ADP/GDP/CDP/UDP => dATP/dGTP/dCTP/dUTP (module M00053, complete in this genome)]
1) ADP <=> dADP. dADP + Thioredoxin disulfide + H2O <=> Thioredoxin + ADP (R02017, EC 1.17.4.1). Catalysed by ribonucleoside-diphosphate reductase alpha chain: DK51_2324, DK51_427; ribonucleoside-diphosphate reductase beta chain: DK51_2323.
2) dADP <=> dATP. ATP + dADP <=> ADP + dATP (R01137, EC 2.7.4.6). Catalysed by nucleoside-diphosphate kinase: DK51_757.
3) New starting compound: GDP <=> dGDP. dGDP + Thioredoxin disulfide + H2O <=> GDP + Thioredoxin (R02019, EC 1.17.4.1). Catalysed by ribonucleoside-diphosphate reductase alpha chain: DK51_2324, DK51_427; ribonucleoside-diphosphate reductase beta chain: DK51_2323.
4) dGDP <=> dGTP. ATP + dGDP <=> ADP + dGTP (R01857, EC 2.7.4.6). Catalysed by nucleoside-diphosphate kinase: DK51_757.
5) New starting compound: CDP <=> dCDP. dCDP + Thioredoxin disulfide + H2O <=> Thioredoxin + CDP (R02024, EC 1.17.4.1). Catalysed by ribonucleoside-diphosphate reductase alpha chain: DK51_2324, DK51_427; ribonucleoside-diphosphate reductase beta chain: DK51_2323.
6) dCDP <=> dCTP. ATP + dCDP <=> ADP + dCTP (R02326, EC 2.7.4.6). Catalysed by nucleoside-diphosphate kinase: DK51_757.
7) New starting compound: UDP <=> dUDP. dUDP + Thioredoxin disulfide + H2O <=> Thioredoxin + UDP (R02018, EC 1.17.4.1). Catalysed by ribonucleoside-diphosphate reductase alpha chain: DK51_2324, DK51_427; ribonucleoside-diphosphate reductase beta chain: DK51_2323.
8) dUDP <=> dUTP. ATP + dUDP <=> ADP + dUTP (R02331, EC 2.7.4.6). Catalysed by nucleoside-diphosphate kinase: DK51_757.

[Gluconeogenesis, oxaloacetate => fructose-6P (module M00003, complete in this genome)]
1) Oxaloacetate <=> Phosphoenolpyruvate. ATP + Oxaloacetate <=> ADP + Phosphoenolpyruvate + CO2 (R00341, EC 4.1.1.49). Catalysed by phosphoenolpyruvate carboxykinase (ATP): pckA (DK51_1532).
2) Phosphoenolpyruvate <=> 2-Phospho-D-glycerate. 2-Phospho-D-glycerate <=> Phosphoenolpyruvate + H2O (R00658, EC 4.2.1.11). Catalysed by enolase 1/2/3: eno (DK51_336).
3) 2-Phospho-D-glycerate <=> 3-Phospho-D-glycerate (R01518, EC 5.4.2.11). Catalysed by 2,3-bisphosphoglycerate-dependent phosphoglycerate mutase: gpm1 (DK51_2771).
4) 3-Phospho-D-glycerate <=> 3-Phospho-D-glyceroyl phosphate. ATP + 3-Phospho-D-glycerate <=> ADP + 3-Phospho-D-glyceroyl phosphate (R01512, EC 2.7.2.3). Catalysed by phosphoglycerate kinase: DK51_1869.
5) 3-Phospho-D-glyceroyl phosphate <=> D-Glyceraldehyde 3-phosphate. D-Glyceraldehyde 3-phosphate + Orthophosphate + NAD+ <=> 3-Phospho-D-glyceroyl phosphate + NADH + H+ (R01061, EC 1.2.1.12). Catalysed by glyceraldehyde 3-phosphate dehydrogenase (phosphorylating): gap (DK51_1870).
6) D-Glyceraldehyde 3-phosphate <=> Glycerone phosphate (R01015, EC 5.3.1.1). Catalysed by triosephosphate isomerase (TIM): tpiA (DK51_331).
7) Glycerone phosphate + D-Glyceraldehyde 3-phosphate <=> D-Fructose 1,6-bisphosphate. D-Fructose 1,6-bisphosphate <=> Glycerone phosphate + D-Glyceraldehyde 3-phosphate (R01068, EC 4.1.2.13). Catalysed by fructose-bisphosphate aldolase, class II: fba (DK51_2944).
8) D-Fructose 1,6-bisphosphate <=> D-Fructose 6-phosphate. D-Fructose 1,6-bisphosphate + H2O <=> D-Fructose 6-phosphate + Orthophosphate (R00762, EC 3.1.3.11). Catalysed by fructose-1,6-bisphosphatase I: DK51_2943; fructose-1,6-bisphosphatase II / sedoheptulose-1,7-bisphosphatase: glpX (DK51_207).

[PreQ1 biosynthesis, GTP => 7-Aminomethyl-7-deazaguanine (module M00988, complete in this genome)]
1) GTP <=> Formamidopyrimidine nucleoside triphosphate. Reaction R00428 (folE), as in step 1 of module M00126.
2) Formamidopyrimidine nucleoside triphosphate <=> 2,5-Diaminopyrimidine nucleoside triphosphate. Reaction R05046 (folE), as in step 2 of module M00126.
3) 2,5-Diaminopyrimidine nucleoside triphosphate <=> 2,5-Diamino-6-(5'-triphosphoryl-3',4'-trihydroxy-2'-oxopentyl)-amino-4-oxopyrimidine. Reaction R05048 (folE), as in step 3 of module M00126.
4) 2,5-Diamino-6-(5'-triphosphoryl-3',4'-trihydroxy-2'-oxopentyl)-amino-4-oxopyrimidine <=> 7,8-Dihydroneopterin 3'-triphosphate. Reaction R04639 (folE), as in step 4 of module M00126.
5) 7,8-Dihydroneopterin 3'-triphosphate <=> 6-Carboxy-5,6,7,8-tetrahydropterin. 7,8-Dihydroneopterin 3'-triphosphate + H2O <=> 6-Carboxy-5,6,7,8-tetrahydropterin + Acetaldehyde + Triphosphate (R09959, EC 4.1.2.50). Catalysed by 6-pyruvoyltetrahydropterin/6-carboxytetrahydropterin synthase: queD (DK51_1648).
6) 6-Carboxy-5,6,7,8-tetrahydropterin <=> 7-Carboxy-7-carbaguanine. 6-Carboxy-5,6,7,8-tetrahydropterin <=> 7-Carboxy-7-carbaguanine + Ammonia (R10002, EC 4.3.99.3). Catalysed by 7-carboxy-7-deazaguanine synthase: queE (DK51_1647).
7) 7-Carboxy-7-carbaguanine <=> 7-Cyano-7-carbaguanine. 2 ATP + Ammonia + 7-Carboxy-7-carbaguanine <=> 2 AMP + 2 Diphosphate + 7-Cyano-7-carbaguanine (R09978, EC 6.3.4.20). Catalysed by 7-cyano-7-deazaguanine synthase: queC (DK51_1649).
8) 7-Cyano-7-carbaguanine <=> 7-Aminomethyl-7-carbaguanine. 7-Aminomethyl-7-carbaguanine + 2 NADP+ <=> 7-Cyano-7-carbaguanine + 2 NADPH + 2 H+ (R07605, EC 1.7.1.13). Catalysed by 7-cyano-7-deazaguanine reductase: queF (DK51_290).

[Shikimate pathway, phosphoenolpyruvate + erythrose-4P => chorismate (module M00022, complete in this genome)]
1) Phosphoenolpyruvate + D-Erythrose 4-phosphate <=> 2-Dehydro-3-deoxy-D-arabino-heptonate 7-phosphate. Phosphoenolpyruvate + D-Erythrose 4-phosphate + H2O <=> 2-Dehydro-3-deoxy-D-arabino-heptonate 7-phosphate + Orthophosphate (R01826, EC 2.5.1.54). Catalysed by 3-deoxy-7-phosphoheptulonate synthase: DK51_457.
2) 2-Dehydro-3-deoxy-D-arabino-heptonate 7-phosphate <=> 3-Dehydroquinate. 2-Dehydro-3-deoxy-D-arabino-heptonate 7-phosphate <=> 3-Dehydroquinate + Orthophosphate (R03083, EC 4.2.3.4). Catalysed by 3-dehydroquinate synthase: aroB (DK51_1597).
3) 3-Dehydroquinate <=> 3-Dehydroshikimate. 3-Dehydroquinate <=> 3-Dehydroshikimate + H2O (R03084, EC 4.2.1.10). Catalysed by 3-dehydroquinate dehydratase II: aroQ (DK51_556).
4) 3-Dehydroshikimate <=> Shikimate. Shikimate + NADP+ <=> 3-Dehydroshikimate + NADPH + H+ (R02413, EC 1.1.1.25). Catalysed by shikimate dehydrogenase: aroE (DK51_1553).
5) Shikimate <=> Shikimate 3-phosphate. ATP + Shikimate <=> ADP + Shikimate 3-phosphate (R02412, EC 2.7.1.71). Catalysed by shikimate kinase: DK51_1596.
6) Shikimate 3-phosphate <=> 5-O-(1-Carboxyvinyl)-3-phosphoshikimate. Phosphoenolpyruvate + Shikimate 3-phosphate <=> Orthophosphate + 5-O-(1-Carboxyvinyl)-3-phosphoshikimate (R03460, EC 2.5.1.19). Catalysed by 3-phosphoshikimate 1-carboxyvinyltransferase: aroA (DK51_1420).
7) 5-O-(1-Carboxyvinyl)-3-phosphoshikimate <=> Chorismate. 5-O-(1-Carboxyvinyl)-3-phosphoshikimate <=> Chorismate + Orthophosphate (R01714, EC 4.2.3.5). Catalysed by chorismate synthase: aroC (DK51_1009).

[UDP-MurNAc biosynthesis, Fru-6P => UDP-MurNAc (module M00995, complete in this genome)]
1) D-Fructose 6-phosphate <=> D-Glucosamine 6-phosphate. L-Glutamine + D-Fructose 6-phosphate <=> L-Glutamate + D-Glucosamine 6-phosphate (R00768, EC 2.6.1.16). Catalysed by glutamine---fructose-6-phosphate transaminase (isomerizing): glmS (DK51_2113), DK51_2904.
2) D-Glucosamine 6-phosphate <=> alpha-D-Glucosamine 1-phosphate. alpha-D-Glucosamine 1-phosphate <=> D-Glucosamine 6-phosphate (R02060, EC 5.4.2.10). Catalysed by phosphoglucosamine mutase: glmM (DK51_1904).
3) alpha-D-Glucosamine 1-phosphate <=> N-Acetyl-alpha-D-glucosamine 1-phosphate. Acetyl-CoA + alpha-D-Glucosamine 1-phosphate <=> CoA + N-Acetyl-alpha-D-glucosamine 1-phosphate (R05332, EC 2.3.1.157). Catalysed by bifunctional UDP-N-acetylglucosamine pyrophosphorylase / glucosamine-1-phosphate N-acetyltransferase: glmU (DK51_2112).
4) N-Acetyl-alpha-D-glucosamine 1-phosphate <=> UDP-N-acetyl-alpha-D-glucosamine. UTP + N-Acetyl-alpha-D-glucosamine 1-phosphate <=> Diphosphate + UDP-N-acetyl-alpha-D-glucosamine (R00416, EC 2.7.7.23). Catalysed by bifunctional UDP-N-acetylglucosamine pyrophosphorylase / glucosamine-1-phosphate N-acetyltransferase: glmU.
5) UDP-N-acetyl-alpha-D-glucosamine <=> UDP-N-acetyl-3-(1-carboxyvinyl)-D-glucosamine. Phosphoenolpyruvate + UDP-N-acetyl-alpha-D-glucosamine <=> UDP-N-acetyl-3-(1-carboxyvinyl)-D-glucosamine + Orthophosphate (R00660, EC 2.5.1.7). Catalysed by UDP-N-acetylglucosamine 1-carboxyvinyltransferase: murA (DK51_1169).
6) UDP-N-acetyl-3-(1-carboxyvinyl)-D-glucosamine <=> UDP-N-acetylmuramate. UDP-N-acetylmuramate + NAD+ <=> UDP-N-acetyl-3-(1-carboxyvinyl)-D-glucosamine + NADH + H+ (R03191, EC 1.3.1.98). Catalysed by UDP-N-acetylmuramate dehydrogenase: murB (DK51_63). Alternatively: UDP-N-acetylmuramate + NADP+ <=> UDP-N-acetyl-3-(1-carboxyvinyl)-D-glucosamine + NADPH + H+ (R03192, EC 1.3.1.98). Catalysed by UDP-N-acetylmuramate dehydrogenase: murB.

[Tryptophan biosynthesis, chorismate => tryptophan (module M00023, complete in this genome)]
1) Chorismate <=> Anthranilate. Chorismate + Ammonia <=> Anthranilate + Pyruvate + H2O (R00985, EC 4.1.3.27). Catalysed by anthranilate synthase: DK51_2016. Alternatively: Chorismate + L-Glutamine <=> Anthranilate + Pyruvate + L-Glutamate (R00986, EC 4.1.3.27). Catalysed by anthranilate synthase: DK51_2016.
2) Anthranilate <=> N-(5-Phospho-D-ribosyl)anthranilate. N-(5-Phospho-D-ribosyl)anthranilate + Diphosphate <=> Anthranilate + 5-Phospho-alpha-D-ribose 1-diphosphate (R01073, EC 2.4.2.18). Catalysed by anthranilate phosphoribosyltransferase: trpD (DK51_329).
3) N-(5-Phospho-D-ribosyl)anthranilate <=> 1-(2-Carboxyphenylamino)-1-deoxy-D-ribulose 5-phosphate (R03509, EC 5.3.1.24). Catalysed by phosphoribosylanthranilate isomerase: DK51_1514.
4) 1-(2-Carboxyphenylamino)-1-deoxy-D-ribulose 5-phosphate <=> Indoleglycerol phosphate. 1-(2-Carboxyphenylamino)-1-deoxy-D-ribulose 5-phosphate <=> Indoleglycerol phosphate + CO2 + H2O (R03508, EC 4.1.1.48). Catalysed by indole-3-glycerol phosphate synthase: DK51_328.
5) Indoleglycerol phosphate <=> L-Tryptophan. L-Serine + Indoleglycerol phosphate <=> L-Tryptophan + D-Glyceraldehyde 3-phosphate + H2O (R02722, EC 4.2.1.20). Catalysed by tryptophan synthase alpha chain: trpA (DK51_1517); tryptophan synthase beta chain: trpB (DK51_1515).

[Pyrimidine degradation, uracil => beta-alanine, thymine => 3-aminoisobutanoate (module M00046, complete in this genome)]
1) Uracil <=> 5,6-Dihydrouracil. 5,6-Dihydrouracil + NAD+ <=> Uracil + NADH + H+ (R00977, EC 1.3.1.1). Catalysed by dihydropyrimidine dehydrogenase (NAD+) subunit PreT: DK51_1141; dihydropyrimidine dehydrogenase (NAD+) subunit PreA: DK51_1142.
2) 5,6-Dihydrouracil <=> 3-Ureidopropionate. 5,6-Dihydrouracil + H2O <=> 3-Ureidopropionate (R02269, EC 3.5.2.2). Catalysed by dihydropyrimidinase: hydA (DK51_1146).
3) 3-Ureidopropionate <=> beta-Alanine. 3-Ureidopropionate + H2O <=> beta-Alanine + CO2 + Ammonia (R00905, EC 3.5.1.6). Catalysed by beta-ureidopropionase / N-carbamoyl-L-amino-acid hydrolase: DK51_1145.
4) New starting compound: Thymine <=> (R)-5,6-Dihydrothymine. (R)-5,6-Dihydrothymine + NAD+ <=> Thymine + NADH + H+ (R11026, EC 1.3.1.1). Catalysed by dihydropyrimidine dehydrogenase (NAD+) subunit PreT: DK51_1141; dihydropyrimidine dehydrogenase (NAD+) subunit PreA: DK51_1142.
5) (R)-5,6-Dihydrothymine <=> (R)-3-Ureidoisobutyrate. (R)-5,6-Dihydrothymine + H2O <=> (R)-3-Ureidoisobutyrate (R03055, EC 3.5.2.2). Catalysed by dihydropyrimidinase: hydA.
6) (R)-3-Ureidoisobutyrate <=> (R)-3-Amino-2-methylpropanoate. (R)-3-Ureidoisobutyrate + H2O <=> (R)-3-Amino-2-methylpropanoate + CO2 + Ammonia (R04666, EC 3.5.1.6). Catalysed by beta-ureidopropionase / N-carbamoyl-L-amino-acid hydrolase: DK51_1145.

[Glyoxylate cycle (module M00012, complete in this genome)]
1) Acetyl-CoA + Oxaloacetate <=> Citrate. Reaction R00351 (gltA), as in step 1 of module M00009.
2) Citrate <=> cis-Aconitate. Reaction R01325 (acnA), as in step 2 of module M00009.
3) cis-Aconitate <=> Isocitrate. Reaction R01900 (acnA), as in step 2 of module M00009.
4) Isocitrate <=> Glyoxylate. Isocitrate <=> Succinate + Glyoxylate (R00479, EC 4.1.3.1). Catalysed by isocitrate/methylisocitrate lyase: aceA (DK51_1977).
5) Acetyl-CoA + Glyoxylate <=> (S)-Malate. (S)-Malate + CoA <=> Acetyl-CoA + H2O + Glyoxylate (R00472, EC 2.3.3.9). Catalysed by malate synthase: glcB (DK51_1942).
6) (S)-Malate <=> Oxaloacetate. Reaction R00342 (mdh), as in step 10 of module M00009.

[Threonine biosynthesis, aspartate => homoserine => threonine (module M00018, complete in this genome)]
1) L-Aspartate <=> 4-Phospho-L-aspartate. Reaction R00480 (DK51_1741), as in step 1 of module M00016.
2) 4-Phospho-L-aspartate <=> L-Aspartate 4-semialdehyde. Reaction R02291 (asd), as in step 2 of module M00016.
3) L-Aspartate 4-semialdehyde <=> L-Homoserine. L-Homoserine + NAD+ <=> L-Aspartate 4-semialdehyde + NADH + H+ (R01773, EC 1.1.1.3). Catalysed by homoserine dehydrogenase: DK51_206. Alternatively: L-Homoserine + NADP+ <=> L-Aspartate 4-semialdehyde + NADPH + H+ (R01775, EC 1.1.1.3). Catalysed by homoserine dehydrogenase: DK51_206.
4) L-Homoserine <=> O-Phospho-L-homoserine. ATP + L-Homoserine <=> ADP + O-Phospho-L-homoserine (R01771, EC 2.7.1.39). Catalysed by homoserine kinase type II: thrB (DK51_963).
5) O-Phospho-L-homoserine <=> L-Threonine. O-Phospho-L-homoserine + H2O <=> L-Threonine + Orthophosphate (R01466, EC 4.2.3.1). Catalysed by threonine synthase: thrC (DK51_955).

[Pyrimidine deoxyribonucleotide biosynthesis, UDP => dTTP (module M00938, complete in this genome)]
1) UDP <=> dUDP. Reaction R02018 (DK51_2324, DK51_427, DK51_2323), as in step 7 of module M00053.
2) dUDP <=> dUTP. Reaction R02331 (DK51_757), as in step 8 of module M00053.
3) dUTP <=> dUMP. dUTP + H2O <=> dUMP + Diphosphate (R02100, EC 3.6.1.23). Catalysed by dUTP diphosphatase: dut (DK51_1917).
4) dUMP <=> dTMP. dUMP + 5,10-Methylenetetrahydrofolate <=> Dihydrofolate + dTMP (R02101, EC 2.1.1.45). Catalysed by thymidylate synthase: thyA (DK51_91).
5) dTMP <=> dTDP. ATP + dTMP <=> ADP + dTDP (R02094, EC 2.7.4.9). Catalysed by dTMP kinase: tmk (DK51_475).
6) dTDP <=> dTTP. ATP + dTDP <=> ADP + dTTP (R02093, EC 2.7.4.6). Catalysed by nucleoside-diphosphate kinase: DK51_757.

[Adenine ribonucleotide degradation, AMP => Urate (module M00958, complete in this genome)]
1) AMP <=> IMP. Reaction R00181. No gene is listed for this step.
2) IMP <=> Inosine. IMP + H2O <=> Inosine + Orthophosphate (R01126, EC 3.1.3.5). Catalysed by 5'/3'-nucleotidase: surE (DK51_578).
3) From the substrate of step 1: AMP <=> Adenosine. AMP + H2O <=> Adenosine + Orthophosphate (R00183, EC 3.1.3.5). Catalysed by 5'/3'-nucleotidase: surE.
4) Adenosine <=> Inosine. Adenosine + H2O <=> Inosine + Ammonia (R01560, EC 3.5.4.4). Catalysed by purine-nucleoside/S-methyl-5'-thioadenosine phosphorylase / adenosine deaminase: DK51_2055.
5) Inosine <=> Hypoxanthine. Inosine + Orthophosphate <=> Hypoxanthine + alpha-D-Ribose 1-phosphate (R01863, EC 2.4.2.1). Catalysed by purine-nucleoside/S-methyl-5'-thioadenosine phosphorylase / adenosine deaminase: DK51_2055.
6) Hypoxanthine <=> Xanthine. Hypoxanthine + NAD+ + H2O <=> Xanthine + NADH + H+ (R01768, EC 1.17.1.4). Catalysed by xanthine dehydrogenase small subunit: xdhA (DK51_1080); xanthine dehydrogenase large subunit: xdhB (DK51_1079).
7) Xanthine <=> Urate. Xanthine + NAD+ + H2O <=> Urate + NADH + H+ (R02103, EC 1.17.1.4). Catalysed by xanthine dehydrogenase small subunit: xdhA; xanthine dehydrogenase large subunit: xdhB.

[Ornithine biosynthesis, glutamate => ornithine (module M00028, complete in this genome)]
1) L-Glutamate <=> N-Acetyl-L-glutamate. Acetyl-CoA + L-Glutamate <=> CoA + N-Acetyl-L-glutamate (R00259, EC 2.3.1.1). Catalysed by glutamate N-acetyltransferase / amino-acid N-acetyltransferase: argJ (DK51_1677).
2) N-Acetyl-L-glutamate <=> N-Acetyl-L-glutamate 5-phosphate. ATP + N-Acetyl-L-glutamate <=> ADP + N-Acetyl-L-glutamate 5-phosphate (R02649, EC 2.7.2.8). Catalysed by acetylglutamate kinase: argB (DK51_2794).
3) N-Acetyl-L-glutamate 5-phosphate <=> N-Acetyl-L-glutamate 5-semialdehyde. N-Acetyl-L-glutamate 5-semialdehyde + Orthophosphate + NADP+ <=> N-Acetyl-L-glutamate 5-phosphate + NADPH + H+ (R03443, EC 1.2.1.38). Catalysed by N-acetyl-gamma-glutamyl-phosphate reductase: argC (DK51_669).
4) N-Acetyl-L-glutamate 5-semialdehyde <=> N-Acetylornithine. N-Acetylornithine + 2-Oxoglutarate <=> N-Acetyl-L-glutamate 5-semialdehyde + L-Glutamate (R02283, EC 2.6.1.11). Catalysed by acetylornithine/N-succinyldiaminopimelate aminotransferase: argD.
5) N-Acetylornithine <=> L-Ornithine. N-Acetylornithine + L-Glutamate <=> L-Ornithine + N-Acetyl-L-glutamate (R02282, EC 2.3.1.35). Catalysed by glutamate N-acetyltransferase / amino-acid N-acetyltransferase: argJ.

[Guanine ribonucleotide biosynthesis, IMP => GDP,GTP (module M00050, complete in this genome)]
1) IMP <=> Xanthosine 5'-phosphate. IMP + NAD+ + H2O <=> Xanthosine 5'-phosphate + NADH + H+ (R01130, EC 1.1.1.205). Catalysed by IMP dehydrogenase: guaB (DK51_2294).
2) Xanthosine 5'-phosphate <=> GMP. ATP + Xanthosine 5'-phosphate + Ammonia <=> AMP + Diphosphate + GMP (R01230, EC 6.3.5.2). Catalysed by GMP synthase (glutamine-hydrolysing): guaA (DK51_2285). Alternatively: ATP + Xanthosine 5'-phosphate + L-Glutamine + H2O <=> AMP + Diphosphate + GMP + L-Glutamate (R01231, EC 6.3.5.2). Catalysed by GMP synthase (glutamine-hydrolysing): guaA.
3) GMP <=> GDP. ATP + GMP <=> ADP + GDP (R00332, EC 2.7.4.8). Catalysed by guanylate kinase: gmk (DK51_976).
4) GDP <=> GTP. ATP + GDP <=> ADP + GTP (R00330, EC 2.7.4.6). Catalysed by nucleoside-diphosphate kinase: DK51_757.

[Pyrimidine ribonucleotide biosynthesis, UMP => UDP/UTP,CDP/CTP (module M00052, complete in this genome)]
1) UMP <=> UDP. ATP + UMP <=> ADP + UDP (R00158, EC 2.7.4.22). Catalysed by uridylate kinase: pyrH (DK51_311).
2) UDP <=> UTP. ATP + UDP <=> ADP + UTP (R00156, EC 2.7.4.6). Catalysed by nucleoside-diphosphate kinase: DK51_757.
3) UTP <=> CTP. ATP + UTP + Ammonia <=> ADP + Orthophosphate + CTP (R00571, EC 6.3.4.2). Catalysed by CTP synthase: pyrG (DK51_334). Alternatively: ATP + UTP + L-Glutamine + H2O <=> ADP + Orthophosphate + CTP + L-Glutamate (R00573, EC 6.3.4.2). Catalysed by CTP synthase: pyrG.
4) CTP <=> CDP. ATP + CDP <=> ADP + CTP (R00570, EC 2.7.4.6). Catalysed by nucleoside-diphosphate kinase: DK51_757.

[Glucuronate degradation, glucuronate => pyruvate + glyceraldehyde-3P (module M00061, complete in this genome)]
1) D-Glucuronate <=> D-Fructuronate (R01482, EC 5.3.1.12). Catalysed by glucuronate isomerase: uxaC (DK51_2997), DK51_2998.
2) D-Fructuronate <=> D-Mannonate. D-Mannonate + NAD+ <=> D-Fructuronate + NADH + H+ (R02454, EC 1.1.1.57). Catalysed by fructuronate reductase: DK51_2999.
3) D-Mannonate <=> 2-Dehydro-3-deoxy-D-gluconate. D-Mannonate <=> 2-Dehydro-3-deoxy-D-gluconate + H2O (R05606, EC 4.2.1.8). Catalysed by mannonate dehydratase: uxuA (DK51_2995).
4) 2-Dehydro-3-deoxy-D-gluconate <=> 2-Dehydro-3-deoxy-6-phospho-D-gluconate. ATP + 2-Dehydro-3-deoxy-D-gluconate <=> ADP + 2-Dehydro-3-deoxy-6-phospho-D-gluconate (R01541, EC 2.7.1.45). Catalysed by 2-dehydro-3-deoxygluconokinase: DK51_605.
5) 2-Dehydro-3-deoxy-6-phospho-D-gluconate <=> Pyruvate + D-Glyceraldehyde 3-phosphate. 2-Dehydro-3-deoxy-6-phospho-D-gluconate <=> D-Glyceraldehyde 3-phosphate + Pyruvate (R05605, EC 4.1.2.14). Catalysed by 2-dehydro-3-deoxyphosphogluconate aldolase / (4S)-4-hydroxy-2-oxoglutarate aldolase: eda (DK51_2534).

[Histidine degradation, histidine => N-formiminoglutamate => glutamate (module M00045, complete in this genome)]
1) L-Histidine <=> Urocanate. L-Histidine <=> Urocanate + Ammonia (R01168, EC 4.3.1.3). Catalysed by histidine ammonia-lyase: hutH (DK51_2887).
2) Urocanate <=> 4-Imidazolone-5-propanoate. 4-Imidazolone-5-propanoate <=> Urocanate + H2O (R02914, EC 4.2.1.49). Catalysed by urocanate hydratase: hutU (DK51_2885).
3) 4-Imidazolone-5-propanoate <=> N-Formimino-L-glutamate. 4-Imidazolone-5-propanoate + H2O <=> N-Formimino-L-glutamate (R02288, EC 3.5.2.7). Catalysed by imidazolonepropionase: hutI (DK51_2888).
4) N-Formimino-L-glutamate <=> N-Formyl-L-glutamate. N-Formimino-L-glutamate + H2O <=> N-Formyl-L-glutamate + Ammonia (R02286, EC 3.5.3.13). Catalysed by formimidoylglutamate deiminase: hutF (DK51_2889).
5) N-Formyl-L-glutamate <=> L-Glutamate. N-Formyl-L-glutamate + H2O <=> Formate + L-Glutamate (R00525, EC 3.5.1.68). Catalysed by N-formylglutamate deformylase: hutG (DK51_2886).

[Coenzyme A biosynthesis, pantothenate => CoA (module M00120, complete in this genome)]
1) Pantothenate <=> D-4'-Phosphopantothenate. ATP + Pantothenate <=> ADP + D-4'-Phosphopantothenate (R03018, EC 2.7.1.33). Catalysed by type I pantothenate kinase: coaA (DK51_1535).
2) D-4'-Phosphopantothenate <=> (R)-4'-Phosphopantothenoyl-L-cysteine. CTP + D-4'-Phosphopantothenate + L-Cysteine <=> CMP + Diphosphate + (R)-4'-Phosphopantothenoyl-L-cysteine (R04231, EC 6.3.2.5). Catalysed by phosphopantothenoylcysteine decarboxylase / phosphopantothenate---cysteine ligase: coaBC (DK51_2759).
3) (R)-4'-Phosphopantothenoyl-L-cysteine <=> Pantetheine 4'-phosphate. (R)-4'-Phosphopantothenoyl-L-cysteine <=> Pantetheine 4'-phosphate + CO2 (R03269, EC 4.1.1.36). Catalysed by phosphopantothenoylcysteine decarboxylase / phosphopantothenate---cysteine ligase: coaBC.
4) Pantetheine 4'-phosphate <=> Dephospho-CoA. ATP + Pantetheine 4'-phosphate <=> Diphosphate + Dephospho-CoA (R03035, EC 2.7.7.3). Catalysed by pantetheine-phosphate adenylyltransferase: coaD (DK51_371).
5) Dephospho-CoA <=> CoA. ATP + Dephospho-CoA <=> ADP + CoA (R00130, EC 2.7.1.24). Catalysed by dephospho-CoA kinase: coaE (DK51_1552).

[Biotin biosynthesis, pimeloyl-ACP/CoA => biotin (module M00123, complete in this genome)]
1) Pimeloyl-[acyl-carrier protein] <=> 8-Amino-7-oxononanoate. Pimeloyl-[acyl-carrier protein] + L-Alanine <=> 8-Amino-7-oxononanoate + Acyl-carrier protein + CO2 (R10124, EC 2.3.1.47). Catalysed by 8-amino-7-oxononanoate synthase: DK51_2194.
2) New starting compound: Pimeloyl-CoA <=> 8-Amino-7-oxononanoate. Pimeloyl-CoA + L-Alanine <=> 8-Amino-7-oxononanoate + CoA + CO2 (R03210, EC 2.3.1.47). Catalysed by 8-amino-7-oxononanoate synthase: DK51_2194.
3) 8-Amino-7-oxononanoate <=> 7,8-Diaminononanoate. S-Adenosyl-L-methionine + 8-Amino-7-oxononanoate <=> S-Adenosyl-4-methylthio-2-oxobutanoate + 7,8-Diaminononanoate (R03231, EC 2.6.1.62). Catalysed by adenosylmethionine---8-amino-7-oxononanoate aminotransferase: bioA (DK51_2196).
4) 7,8-Diaminononanoate <=> Dethiobiotin. ATP + 7,8-Diaminononanoate + CO2 <=> ADP + Orthophosphate + Dethiobiotin (R03182, EC 6.3.3.3). Catalysed by dethiobiotin synthetase: bioD (DK51_2195).
5) Dethiobiotin <=> Biotin. Dethiobiotin + Sulfur donor + 2 S-Adenosyl-L-methionine + 2 e- + 2 H+ <=> Biotin + 2 L-Methionine + 2 5'-Deoxyadenosine (R01078, EC 2.8.1.6). Catalysed by biotin synthase: bioB (DK51_2193).

[Denitrification, nitrate => nitrogen (module M00529, complete in this genome)]
1) Nitrate <=> Nitrite. Nitrite + Acceptor + H2O <=> Nitrate + Reduced acceptor (R00798, EC 1.7.99.-). Catalysed by nitrate reductase / nitrite oxidoreductase, alpha subunit: DK51_2339; nitrate reductase / nitrite oxidoreductase, beta subunit: narH (DK51_2340); nitrate reductase gamma subunit: narI (DK51_2342).
